Pathway: Protein export - Campylobacter jejuni subsp. jejuni M1
KEGG pathway cjm03060
Organism: Campylobacter jejuni subsp. jejuni M1 (Prokaryotes > Bacteria > Campylobacterota > Campylobacter)
Genes are placed on KEGG's reference pathway by orthology. The organism may not use every step.
Class: Genetic Information Processing > Folding, sorting and degradation

Genes
secA (CJM1_0921): preprotein translocase subunit SecA [K03070; EC 7.4.2.8]
secD (CJM1_1070): preprotein translocase subunit SecD [K03072]
secE (CJM1_0459): preprotein translocase subunit SecE [K03073]
secF (CJM1_1069): preprotein translocase subunit SecF [K03074]
secG (CJM1_0218): preprotein translocase subunit SecG [K03075]
secY (CJM1_1638): preprotein translocase subunit SecY [K03076]
lepB (CJM1_0828): signal peptidase I [K03100; EC 3.4.21.89]
lspA (CJM1_0339): signal peptidase II [K03101; EC 3.4.23.36]
ffh (CJM1_0692): signal recognition particle subunit SRP54 [K03106; EC 3.6.5.4]
ftsY (CJM1_1187): fused signal recognition particle receptor [K03110]
tatA (CJM1_1158): sec-independent protein translocase protein TatA [K03116]
tatB (CJM1_0556): sec-independent protein translocase protein TatB [K03117]
tatC (CJM1_0555): sec-independent protein translocase protein TatC [K03118]
yajC (CJM1_1071): preprotein translocase subunit YajC [K03210]
oxaA (CJM1_0936): YidC/Oxa1 family membrane protein insertase [K03217]
